PYRUVATE METABOLISM in an organism or community that the file does not name
Subsystem of reduced_model_S39 (LewisLabUCSD/iCHO3K), a genome-scale metabolic model of an organism or community that the file does not name. It holds 22 reactions and 33 genes.

- h2o + (r)-s-lactoylglutathionate(1-) -> H+ + reduced glutathione + (r)-lactate in the mitochondrion. hydroxyacylglutathione hydrolase, mitochondrial (EC 3.1.2.6), encoded by Hagh.
- h2o + NAD+ + (s)-lactaldehyde -> 2 H+ + NADH + (s)-lactate in the mitochondrion. lactaldehyde dehydrogenase, mitochondrial, encoded by Aldh6a1 or Aldh5a1 or Aldh4a1 or Aldh18a1 or Aldh2 or Aldh1b1.
- NADP+ + (s)-malate(2-) -> co2 + NADPH + pyruvate in the cytosol. malic enzyme (NADP) (EC 1.1.1.40), encoded by Me1.
- glyceraldehyde 3-phosphate -> phosphate + methylglyoxal in the cytosol. methyglyoxylate synthase 2 (from g3p), no gene assigned.
- H+ + NADPH + methylglyoxal -> NADP+ + acetol cytosol in the cytosol. aldose reductase (methylglyoxal) (EC 1.1.1, 1.1.1.-), encoded by LOC100751755 or Akr1b1 or Akr1a1.
- H+ + NADPH + acetol cytosol -> NADP+ + (s)-propane-1,2-diol in the cytosol. aldose reductase (acetol), encoded by LOC100751755 or Akr1b1 or Akr1a1.
- NAD+ + (s)-propane-1,2-diol -> H+ + NADH + (s)-lactaldehyde in the cytosol. alcohol dehydrogenase (L-1,2-propanediol), encoded by LOC100767633 or LOC100756617 or LOC100760081 or LOC100767061 or Adh7 or Adh5 or Adhfe1 or LOC100773005.
- NAD+ + (s)-lactaldehyde -> H+ + NADH + methylglyoxal in the cytosol. alcohol dehydrogenase (L-lactaldehyde) (EC 1.1.1.21, 1.1.1.6, 1.1.1.78), encoded by LOC100767633 or LOC100756617 or LOC100760081 or LOC100767061 or Adh7 or Adh5 or Adhfe1 or LOC100773005.
- H+ + NADPH + methylglyoxal -> NADP+ + (r)-lactaldehyde in the cytosol. Glyoxylate Reductase (NADP+), encoded by Grhpr.
- NAD+ + (r)-lactaldehyde -> H+ + NADH + methylglyoxal in the cytosol. alcohol dehydrogenase (D-lactaldehyde), encoded by LOC100767633 or LOC100756617 or LOC100760081 or LOC100767061 or Adh7 or Adh5 or Adhfe1 or LOC100773005.
- NADP+ + (r)-lactaldehyde <-> H+ + NADPH + methylglyoxal in the cytosol. D-lactaldehyde dehydrogenase, encoded by Grhpr.
- H+ + NADH + methylglyoxal -> NAD+ + (r)-lactaldehyde in the cytosol. D-Lactaldehyde:NAD+ 1-oxidoreductase (EC 1.1.1.78, 1.1.1.79), encoded by Akr1b1.
- NAD+ + reduced glutathione + (r)-lactaldehyde <-> H+ + NADH + (r)-s-lactoylglutathionate(1-) in the cytosol. D-Lactaldehyde:NAD+ oxidoreductase (glutathione-formylating), encoded by Adh5.
- h2o + (r)-s-lactoylglutathionate(1-) -> H+ + reduced glutathione + (r)-lactate in the cytosol. hydroxyacylglutathione hydrolase (EC 3.1.2.6), encoded by Hagh.
- h2o + NAD+ + (r)-lactaldehyde -> 2 H+ + NADH + (r)-lactate in the cytosol. lactaldehyde dehydrogenase (EC 1.2.1.23, 1.2.1.3), encoded by LOC100756470 or Aldh1a3 or LOC100755596 or LOC100757658 or LOC100757371 or Aldh7a1 or Aldh9a1 or Aldh3b2 or Aldh1a2.
- H+ + NADH + (r)-lactaldehyde -> NAD+ + (r)-propane-1,2-diol in the cytosol. Propane-1,2-diol:NAD+ 1-oxidoreductase, encoded by Akr1b1.
- NAD+ + (r)-propane-1,2-diol -> H+ + NADH + (r)-lactaldehyde in the cytosol. alcohol dehydrogenase (D-1,2-propanediol) (EC 1.1.1.77), encoded by LOC100767633 or LOC100756617 or LOC100760081 or LOC100767061 or Adh7 or Adh5 or Adhfe1 or LOC100773005.
- H+ + NADPH + (r)-lactaldehyde -> NADP+ + (r)-propane-1,2-diol in the cytosol. Propane-1,2-diol:NADP+ 1-oxidoreductase (EC 1.1.1), encoded by Akr1a1 or LOC100757262 or Akr1b8 or Akr1b1.
- H+ + NADPH + (s)-lactaldehyde -> NADP+ + (r)-propane-1,2-diol in the cytosol. Propane-1, 2-Diol:NAD+ 1-Oxidoreductase, encoded by Akr1b1 or Akr1b8.
- h2o + NAD+ + (s)-lactaldehyde -> 2 H+ + NADH + (s)-lactate in the cytosol. lactaldehyde dehydrogenase (EC 1.2.1.22), encoded by LOC100756470 or Aldh1a3 or LOC100755596 or LOC100757658 or LOC100757371 or Aldh7a1 or Aldh9a1 or Aldh3b2 or Aldh1a2.
- 2 ferricytochrome c [mitochondrion] + (s)-lactate [cytosol] -> 2 H+ [cytosol] + pyruvate [cytosol] + 2 ferrocytochrome c [mitochondrion]. L-Lactate Dehydrogenase, Cytosolic/Mitochondrial, encoded by LOC100755925.
- pyruvate + atp c10h12n5o13p3 + bicarbonate -> H+ + oxaloacetate + adp c10h12n5o10p2 + phosphate in the mitochondrion. pyruvate carboxylase (EC 6.4.1.1), encoded by Pc.

Genes: LOC100767633, LOC100756617, LOC100760081, LOC100767061, Adh7, Adh5, Adhfe1, LOC100773005, LOC100751755, Akr1b1, Akr1a1, Hagh, Akr1b8, Grhpr, LOC100755925, LOC100756470, Aldh1a3, LOC100755596, LOC100757658, LOC100757371, Aldh7a1, Aldh9a1, Aldh3b2, Aldh1a2, Aldh6a1, Aldh5a1, Aldh4a1, Aldh18a1, Aldh2, Aldh1b1, Me1, Pc, LOC100757262